# Cardiolipin Biosynthesis CL(22:5(7Z,10Z,13Z,16Z,19Z)/14:0/20:3(11Z,14Z,17Z)/20:5(5Z,8Z,11Z,14Z,17Z)) (SMP0229862)

Organism: Homo sapiens
Category: Metabolite Pathway / Metabolic

## Reactions among these elements
1. Dihydroxyacetone phosphate + NADH => Glycerol 3-phosphate + NAD; catalyst: Glycerol-3-phosphate dehydrogenase [NAD(+)], cytoplasmic (GPD1)
2. Clupanodonoyl-CoA + Glycerol 3-phosphate => Coenzyme A + LysoPA(22:5(7Z,10Z,13Z,16Z,19Z)/0:0); catalyst: Glycerol-3-phosphate acyltransferase (GPAM)

## Proteins
Glycerol-3-phosphate dehydrogenase [NAD(+)], cytoplasmic (GPD1, P21695); 1-Acyl-sn-glycerol-3-phosphate acyltransferase epsilon (AGPAT5, Q9NUQ2); Phosphatidate cytidylyltransferase 2 (CDS2, O95674); CDP-diacylglycerol--glycerol-3-phosphate 3-phosphatidyltransferase, mitochondrial (PGS1, Q32NB8); Phosphatidylglycerophosphatase and protein-tyrosine phosphatase 1 (PTPMT1, Q8WUK0); Cardiolipin synthase (CRLS1, Q9UJA2); Glycerol-3-phosphate acyltransferase

## Genes in the diagram
GPAM

## Metabolites
Clupanodonoyl-CoA; Coenzyme A; Cytidine monophosphate; Cytidine triphosphate; Dihydroxyacetone phosphate; Glycerol 3-phosphate; Hydrogen Ion; LysoPA(22:5(7Z,10Z,13Z,16Z,19Z)/0:0); NAD; NADH; PA(22:5(7Z,10Z,13Z,16Z,19Z)/14:0); PG(16:0/16:0); Phosphate; Pyrophosphate; Tetradecanoyl-CoA ; Water

## Summary
Cardiolipin (CL) is an important component of the inner mitochondrial membrane where it constitutes about 20% of the total lipid composition. It is essential for the optimal function of numerous enzymes that are involved in mitochondrial energy metabolism (Wikipedia). Cardiolipin biosynthesis occurs mainly in the mitochondria, but there also exists an alternative synthesis route for CDP-diacylglycerol that takes place in the endoplasmic reticulum. This second route may supplement this pathway. All membrane-localized enzymes are coloured dark green in the image. First, dihydroxyacetone phosphate (or glycerone phosphate) from glycolysis is used by the cytosolic enzyme glycerol-3-phosphate dehydrogenase [NAD(+)] to synthesize sn-glycerol 3-phosphate. Second, the mitochondrial outer membrane enzyme glycerol-3-phosphate acyltransferase esterifies an acyl-group to the sn-1 position of sn-glycerol 3-phosphate to form 1-acyl-sn-glycerol 3-phosphate (lysophosphatidic acid or LPA). Third, the enzyme 1-acyl-sn-glycerol-3-phosphate acyltransferase converts LPA into phosphatidic acid (PA or 1,2-diacyl-sn-glycerol 3-phosphate) by esterifying an acyl-group to the sn-2 position of the glycerol backbone. PA is then transferred to the inner mitochondrial membrane to continue cardiolipin synthesis. Fourth, magnesium-dependent phosphatidate cytidylyltransferase catalyzes the conversion of PA into CDP-diacylglycerol. Fifth, CDP-diacylglycerol--glycerol-3-phosphate 3-phosphatidyltransferase synthesizes phosphatidylglycerophosphate (PGP). Sixth, phosphatidylglycerophosphatase and protein-tyrosine phosphatase dephosphorylates PGP to form phosphatidylglycerol (PG). Last, cardiolipin synthase catalyzes the synthesis of cardiolipin by transferring a phosphatidyl group from a second CDP-diacylglycerol to PG. It requires a divalent metal cation cofactor.

## References
PMID 16678169, PMID 21173190, PMID 22409430, PMID 16460752, PMID 24549054, PMID 7772607, PMID 14702039, PMID 17974005